Pentose phosphate pathway in Vibrio mimicus MB-451
Subsystem of AGORA 1.03 Vibrio mimicus MB-451, a genome-scale metabolic model of Vibrio mimicus MB-451. It holds 21 reactions and 20 genes.

1. Deoxyribokinase (DRBK), EC 2.7.1.15
   ATP + 2-deoxy-D-ribose => 2-deoxy-D-ribose 5-phosphate(2-) + ADP + H+  (cytosol)
   Genes: g.2920.peg.1398

2. 2-Deoxy-D-ribose-5-phosphate acetaldehyde-lyase (DRPAr)
   2-deoxy-D-ribose 5-phosphate(2-) <=> acetaldehyde + Glyceraldehyde 3-phosphate  (cytosol)
   Genes: g.2920.peg.3021

3. 2-dehydro-3-deoxy-D-gluconate-6-phosphate (EDA_R)
   2-Dehydro-3-deoxy-D-gluconate 6-phosphate <=> Glyceraldehyde 3-phosphate + pyruvate  (cytosol)
   Genes: 675806.3.peg.2342 or 675806.3.peg.2873 or 675806.3.peg.3274

4. Transaldolase (TALA), EC 2.2.1.2
   Glyceraldehyde 3-phosphate + Sedoheptulose 7-phosphate <=> D-Erythrose 4-phosphate + D-Fructose 6-phosphate  (cytosol)
   Genes: 675806.3.peg.3610

5. Sedoheptulose 1,7-bisphosphate D-glyceraldehyde-3-phosphate-lyase (FBA3), EC 4.1.2, 4.1.2.13
   Sedoheptulose 1,7-bisphosphate <=> Dihydroxyacetone phosphate + D-Erythrose 4-phosphate  (cytosol)
   Genes: g.2920.peg.1813

6. Transketolase (TKT2), EC 2.2.1.1
   D-Erythrose 4-phosphate + D-xylulose 5-phosphate(2-) <=> D-Fructose 6-phosphate + Glyceraldehyde 3-phosphate  (cytosol)
   Genes: 675806.3.peg.2139 or 675806.3.peg.3611

7. Transketolase (TKT1), EC 2.2.1.1
   alpha-D-Ribose 5-phosphate + D-xylulose 5-phosphate(2-) <=> Glyceraldehyde 3-phosphate + Sedoheptulose 7-phosphate  (cytosol)
   Genes: 675806.3.peg.2139 or 675806.3.peg.3611

8. ATPSedoheptulose 7-phosphate 1-phosphotransferase (PFK_3), EC 2.7.1, 2.7.1.11
   ATP + Sedoheptulose 7-phosphate => ADP + H+ + Sedoheptulose 1,7-bisphosphate  (cytosol)
   Genes: g.2920.peg.3540

9. 2-Deoxy-D-Ribose 1-Phosphate 1, 5-Phosphomutase Ec:5.4.2.7 (r0570)
   2-Deoxy-D-ribose 1-phosphate <=> 2-deoxy-D-ribose 5-phosphate(2-)  (cytosol)
   Genes: g.2920.peg.3417

10. beta-D-Glucose-6-phosphateNADP+ 1-oxoreductase (G6PBDH), EC 1.1.1.363, 1.1.1.49
   beta-D-glucose 6-phosphate + NADP+ <=> 6-phospho-D-glucono-1,5-lactone + H+ + NADPH  (cytosol)
   Genes: 675806.3.peg.3203

11. Glucose 6-Phosphate Dehydrogenase (G6PDH2r), EC 1.1.1.363, 1.1.1.49
   D-Glucose 6-phosphate + NADP+ <=> 6-phospho-D-glucono-1,5-lactone + H+ + NADPH  (cytosol)
   Genes: 675806.3.peg.3203

12. 6-Phosphogluconolactonase (PGL), EC 3.1.1.31
   6-phospho-D-glucono-1,5-lactone + H2O => 6-Phospho-D-gluconate + H+  (cytosol)
   Genes: 675806.3.peg.3202

13. 6-phosphogluconate dehydratase (EDD), EC 4.2.1.12
   6-Phospho-D-gluconate => 2-Dehydro-3-deoxy-D-gluconate 6-phosphate + H2O  (cytosol)
   Genes: 675806.3.peg.2339

14. Phosphogluconate Dehydrogenase (GND), EC 1.1.1.351, 1.1.1.44
   6-Phospho-D-gluconate + NADP+ => CO2 + NADPH + D-ribulose 5-phosphate(2-)  (cytosol)
   Genes: 675806.3.peg.3201

15. Ribulose 5-Phosphate 3-Epimerase (RPE), EC 5.1.3.1
   D-ribulose 5-phosphate(2-) <=> D-xylulose 5-phosphate(2-)  (cytosol)
   Genes: g.2920.peg.229

16. Ribose-5-Phosphate Isomerase (RPI), EC 5.3.1.6
   alpha-D-Ribose 5-phosphate <=> D-ribulose 5-phosphate(2-)  (cytosol)
   Genes: 675806.3.peg.267

17. phosphogluconate dehydrogenase, NAD-dependent (GND2)
   6-Phospho-D-gluconate + NAD+ => CO2 + NADH + D-ribulose 5-phosphate(2-)  (cytosol)
   Genes: g.2920.peg.2096

18. gluconokinase (GNK), EC 2.7.1.12
   ATP + D-gluconate => 6-Phospho-D-gluconate + ADP + H+  (cytosol)
   Genes: g.2920.peg.1796 or g.2920.peg.1796

19. Phosphopentomutase (PPM), EC 5.4.2, 5.4.2.2, 5.4.2.7
   alpha-D-Ribose 1-phosphate <=> alpha-D-Ribose 5-phosphate  (cytosol)
   Genes: g.2920.peg.3417

20. Phosphoribosylpyrophosphate Synthetase (PRPPS), EC 2.7.6.1
   ATP + alpha-D-Ribose 5-phosphate <=> AMP + H+ + 5-Phospho-alpha-D-ribose 1-diphosphate  (cytosol)
   Genes: g.2920.peg.3393

21. Ribokinase (RBK), EC 2.7.1.15
   ATP + D-ribose => ADP + H+ + alpha-D-Ribose 5-phosphate  (cytosol)
   Genes: g.2920.peg.1398

Genes: g.2920.peg.1398, g.2920.peg.3021, 675806.3.peg.2342, 675806.3.peg.2873, 675806.3.peg.3274, 675806.3.peg.2339, g.2920.peg.1813, 675806.3.peg.3203, 675806.3.peg.3201, g.2920.peg.2096, g.2920.peg.1796, g.2920.peg.3540, 675806.3.peg.3202, g.2920.peg.3417, g.2920.peg.3393, g.2920.peg.229, 675806.3.peg.267, 675806.3.peg.3610, 675806.3.peg.2139, 675806.3.peg.3611